Cardiolipin Biosynthesis CL(13:0/a-13:0/i-16:0/i-19:0) (SMP0196364)

Organism: Homo sapiens
Category: Metabolite Pathway / Metabolic

Reactions among these elements:
1. Dihydroxyacetone phosphate + NADH => Glycerol 3-phosphate + NAD; enzyme: Glycerol-3-phosphate dehydrogenase [NAD(+)], cytoplasmic (GPD1)

Proteins:
Glycerol-3-phosphate dehydrogenase [NAD(+)], cytoplasmic (GPD1, P21695); 1-Acyl-sn-glycerol-3-phosphate acyltransferase epsilon (AGPAT5, Q9NUQ2); Phosphatidate cytidylyltransferase 2 (CDS2, O95674); CDP-diacylglycerol--glycerol-3-phosphate 3-phosphatidyltransferase, mitochondrial (PGS1, Q32NB8); Phosphatidylglycerophosphatase and protein-tyrosine phosphatase 1 (PTPMT1, Q8WUK0); Cardiolipin synthase (CRLS1, Q9UJA2); Glycerol-3-phosphate acyltransferase

Genes in the diagram:
GPAM

Metabolites:
Anteisotridecanoyl-CoA; CDP-DG(i-16:0/i-19:0); Coenzyme A; Cytidine monophosphate; Cytidine triphosphate; Dihydroxyacetone phosphate; Glycerol 3-phosphate; Hydrogen Ion; NAD; NADH; PG(16:0/16:0); Phosphate; Pyrophosphate; Tridecanoyl-CoA; Water

Summary:
Cardiolipin (CL) is an important component of the inner mitochondrial membrane where it constitutes about 20% of the total lipid composition. It is essential for the optimal function of numerous enzymes that are involved in mitochondrial energy metabolism (Wikipedia). Cardiolipin biosynthesis occurs mainly in the mitochondria, but there also exists an alternative synthesis route for CDP-diacylglycerol that takes place in the endoplasmic reticulum. This second route may supplement this pathway. All membrane-localized enzymes are coloured dark green in the image. First, dihydroxyacetone phosphate (or glycerone phosphate) from glycolysis is used by the cytosolic enzyme glycerol-3-phosphate dehydrogenase [NAD(+)] to synthesize sn-glycerol 3-phosphate. Second, the mitochondrial outer membrane enzyme glycerol-3-phosphate acyltransferase esterifies an acyl-group to the sn-1 position of sn-glycerol 3-phosphate to form 1-acyl-sn-glycerol 3-phosphate (lysophosphatidic acid or LPA). Third, the enzyme 1-acyl-sn-glycerol-3-phosphate acyltransferase converts LPA into phosphatidic acid (PA or 1,2-diacyl-sn-glycerol 3-phosphate) by esterifying an acyl-group to the sn-2 position of the glycerol backbone. PA is then transferred to the inner mitochondrial membrane to continue cardiolipin synthesis. Fourth, magnesium-dependent phosphatidate cytidylyltransferase catalyzes the conversion of PA into CDP-diacylglycerol. Fifth, CDP-diacylglycerol--glycerol-3-phosphate 3-phosphatidyltransferase synthesizes phosphatidylglycerophosphate (PGP). Sixth, phosphatidylglycerophosphatase and protein-tyrosine phosphatase dephosphorylates PGP to form phosphatidylglycerol (PG). Last, cardiolipin synthase catalyzes the synthesis of cardiolipin by transferring a phosphatidyl group from a second CDP-diacylglycerol to PG. It requires a divalent metal cation cofactor.

References:
PMID 16678169, PMID 21173190, PMID 22409430, PMID 18238778, PMID 24549054, PMID 7772607, PMID 14702039, PMID 17974005